Shigella flexneri 2a str. 2457T_GCF_000007405.1.seed (wupeng1998/PEAR): Transport (part 2 of 2)
Organism: Shigella flexneri 2a str. 2457T
186 reactions and 270 genes.
The model file names no subsystems; reactions are grouped by the subsystem or pathway that their identifiers have in BiGG, VMH, KEGG or MetaCyc, so a group may be only a fragment of its pathway.

- H+ [extracellular] + Phenylpropanoate [extracellular] ⇌ H+ [cytosol] + Phenylpropanoate [cytosol]. 3-phenylpropionate transport via proton symport, reversible (periplasm), encoded by WP_000244177.1.
- H+ [extracellular] + Deoxyinosine [extracellular] ⇌ H+ [cytosol] + Deoxyinosine [cytosol]. deoxyinosine transport in via proton symport (periplasm), encoded by WP_001049791.1.
- H2O [cytosol] + ATP [cytosol] + L-Arabinose [extracellular] → ADP [cytosol] + Phosphate [cytosol] + H+ [cytosol] + L-Arabinose [cytosol]. L-arabinose transport via ABC system, encoded by WP_001187792.1 or WP_000100205.1.
- H2O [cytosol] + ATP [cytosol] + Amylotriose [extracellular] → ADP [cytosol] + Phosphate [cytosol] + H+ [cytosol] + Amylotriose [cytosol]. ATP phosphohydrolase (disaccharide-importing) (EC 3.6.3.18), encoded by WP_005050616.1 or WP_000973658.1.
- H+ [extracellular] + D-Galacturonate [extracellular] ⇌ H+ [cytosol] + D-Galacturonate [cytosol]. D-galacturonate transport via proton symport, reversible (EC 2.A.1.14.-), encoded by WP_001226465.1.
- H2O [cytosol] + ATP [cytosol] + Heme [extracellular] → ADP [cytosol] + Phosphate [cytosol] + Heme [cytosol] + H+ [cytosol]. Heme transport via ABC system, encoded by WP_000525596.1 or WP_000186540.1 or WP_000971730.1 or WP_001295447.1.
- H+ [extracellular] + D-Alanine [extracellular] ⇌ H+ [cytosol] + D-Alanine [cytosol]. D-alanine transport via proton symport (EC 2.A.3.1.-), encoded by WP_000228371.1 or WP_000228371.1.
- H2O [cytosol] + ATP [cytosol] + L-Aspartate [extracellular] → ADP [cytosol] + Phosphate [cytosol] + L-Aspartate [cytosol] + H+ [cytosol]. ATP phosphohydrolase (polar-amino-acid-importing) (EC 3.6.3.21), encoded by WP_000631382.1 or WP_000020953.1 or WP_000272830.1 or WP_001177084.1.
- H+ [extracellular] + D-Galactonate [extracellular] ⇌ H+ [cytosol] + D-Galactonate [cytosol]. D-galactonate transport via proton symport (periplasm), encoded by WP_000253451.1.
- H2O [cytosol] + ATP [cytosol] + K+ [extracellular] → ADP [cytosol] + Phosphate [cytosol] + H+ [cytosol] + K+ [cytosol]. K(+)-importing ATPase (EC 3.6.3.10, 3.6.3.12, 7.2.2.d), encoded by WP_000016100.1 or WP_000730110.1.
- Fe2+ [cytosol] ⇌ Fe2+ [extracellular]. iron (II) transport via diffusion (extracellular to periplasm), encoded by WP_000737027.1.
- H2O [cytosol] + ATP [cytosol] + Maltose [extracellular] → ADP [cytosol] + Phosphate [cytosol] + H+ [cytosol] + Maltose [cytosol]. Maltose-ABC transport (EC 3.6.3.18, 3.6.3.19, 3.A.1.1.-), encoded by WP_000695390.1 or WP_005050616.1 or WP_000973658.1 or WP_001297290.1 or WP_001252058.1.
- H+ [extracellular] + L-Lactate [extracellular] ⇌ H+ [cytosol] + L-Lactate [cytosol]. L-lactate reversible transport via proton symport, encoded by WP_005052212.1.
- H2O [cytosol] + ATP [cytosol] + L-Glutamate [extracellular] → ADP [cytosol] + Phosphate [cytosol] + L-Glutamate [cytosol] + H+ [cytosol]. ATP phosphohydrolase (polar-amino-acid-importing) (EC 3.6.3.21), encoded by WP_000631382.1 or WP_000020953.1 or WP_000272830.1 or WP_001177084.1.
- H2O [cytosol] + ATP [cytosol] + Isethionate [extracellular] → ADP [cytosol] + Phosphate [cytosol] + H+ [cytosol] + Isethionate [cytosol]. Isethionate transport via ABC system, encoded by WP_001244319.1 or WP_001090476.1.
- H2O [cytosol] + ATP [cytosol] + butanesulfonate [extracellular] → ADP [cytosol] + Phosphate [cytosol] + H+ [cytosol] + butanesulfonate [cytosol]. butanesulfonate transport via ABC system, encoded by WP_001244319.1 or WP_001090476.1.
- H2O [cytosol] + ATP [cytosol] + BET [extracellular] → ADP [cytosol] + Phosphate [cytosol] + H+ [cytosol] + BET [cytosol]. Glycine betaine transport via ABC system (EC 3.A.1.12.-), encoded by WP_000783112.1 or WP_000569352.1 or WP_000221768.1 or WP_000985596.1 or WP_000774986.1 or WP_001130292.1 or WP_001216527.1.
- H+ [extracellular] + BET [extracellular] ⇌ H+ [cytosol] + BET [cytosol]. Glycine betaine transport via proton symport, reversible (EC 2.A.1.6.-), encoded by WP_000919720.1.
- Phosphate [cytosol] + H+ [cytosol] → Phosphate [extracellular] + H+ [extracellular]. Inorganic phosphate transporter (EC 2.A.20.-.-), encoded by WP_000933263.1 or WP_000902779.1.
- L-Tryptophan [extracellular] + H+ [extracellular] ⇌ L-Tryptophan [cytosol] + H+ [cytosol]. L-tryptophan transport in via proton symport (EC 2.A.3.1.-), encoded by WP_000224351.1 or WP_000969912.1 or WP_000131907.1.
- Formate [extracellular] + H+ [extracellular] ⇌ Formate [cytosol] + H+ [cytosol]. formate transport in via proton symport, encoded by WP_000642544.1.
- Formate [cytosol] + 3 H+ [cytosol] + Ubiquinone-8 [cytosol] → CO2 [cytosol] + 2 H+ [extracellular] + Ubiquinol-8 [cytosol]. formate dehydrogenase (quinone-8: 2 protons) (EC 1.2.2.1), encoded by WP_000331377.1 and WP_001240582.1 and WP_000045648.1 and WP_011069394.1 and WP_005106021.1 and WP_000829017.1.
- H2O [cytosol] + ATP [cytosol] + Sulfate [extracellular] → ADP [cytosol] + Phosphate [cytosol] + Sulfate [cytosol] + H+ [cytosol]. sulfate-transporting ATPase (EC 3.6.3.25), encoded by WP_000254830.1 or (WP_000458420.1 and WP_000852686.1 and WP_000021053.1 and WP_000290222.1).
- H+ [cytosol] + Na+ [extracellular] ⇌ H+ [extracellular] + Na+ [cytosol]. Proton sodium antiport, encoded by WP_000406409.1 or WP_000681363.1 or WP_000922884.1.
- H+ [extracellular] + Myristic acid [extracellular] ⇌ H+ [cytosol] + Myristic acid [cytosol]. Tetradecanoate transport via proton symport, encoded by WP_005047046.1.
- H+ [extracellular] + D-Glucarate [extracellular] ⇌ H+ [cytosol] + D-Glucarate [cytosol]. D-glucarate transport via proton symport, reversible (EC 2.A.3.1.-), encoded by WP_000097102.1 or WP_000599646.1.
- H2O [cytosol] + ATP [cytosol] + Phosphonate [extracellular] → ADP [cytosol] + Phosphate [cytosol] + H+ [cytosol] + Phosphonate [cytosol]. phosphonate-transporting ATPase (EC 3.6.3.28, 7.3.2.2), encoded by WP_001193423.1 or WP_000992018.1.
- Mn2+ [extracellular] + H+ [extracellular] → Mn2+ [cytosol] + H+ [cytosol]. manganese transport in via proton symport (EC 2.A.55.-.-), encoded by WP_000186375.1.
- Co2+ [cytosol] ⇌ Co2+ [extracellular]. cobalt (Co+2) transport via diffusion (extracellular to periplasm), encoded by WP_000947159.1.
- H+ [extracellular] + Guanosine [extracellular] ⇌ H+ [cytosol] + Guanosine [cytosol]. Guanosine ion-coupled transport, encoded by WP_001049791.1.
- H2O [cytosol] + ATP [cytosol] + L-Methionine S-oxide [extracellular] → ADP [cytosol] + Phosphate [cytosol] + H+ [cytosol] + L-Methionine S-oxide [cytosol]. L-methionine S-oxide transport via ABC system, encoded by WP_001294596.1 and WP_000874224.1.
- 2-Oxoglutarate [extracellular] + H+ [extracellular] ⇌ 2-Oxoglutarate [cytosol] + H+ [cytosol]. Transport of a-ketoglutarate, extracellular (EC 2.A.1.6.-), encoded by WP_000841103.1.
- H2O [cytosol] + ATP [cytosol] + Hg2+ [cytosol] → ADP [cytosol] + Phosphate [cytosol] + H+ [cytosol] + Hg2+ [extracellular]. Mercury (Hg+2) ABC transporter (periplasm), encoded by WP_000106529.1 or WP_000083887.1.
- H+ [extracellular] + D-Malate [extracellular] ⇌ H+ [cytosol] + D-Malate [cytosol]. D-malate transport in via proton symport, encoded by WP_000858217.1.
- H+ [extracellular] + Nitrate [extracellular] ⇌ H+ [cytosol] + Nitrate [cytosol]. nitrate transport in via proton symport, encoded by WP_000019858.1 or WP_001207893.1.
- 2 H+ [cytosol] + Nitrate [cytosol] + Ubiquinol-8 [cytosol] → H2O [cytosol] + 2 H+ [extracellular] + Nitrite [cytosol] + Ubiquinone-8 [cytosol]. Nitrate reductase (Ubiquinol-8) (periplasm) (EC 1.7.99.4), encoded by (WP_000571704.1 and WP_000702650.1 and WP_001160114.1 and WP_000032947.1) or (WP_000835174.1 and WP_000013513.1 and WP_000091291.1 and WP_000528367.1).
- Phosphate [extracellular] + 3 Na+ [extracellular] ⇌ Phosphate [cytosol] + 3 Na+ [cytosol]. phosphate transport in/out via three Na+ symporter (EC 2.A.58.-.-), encoded by WP_000956830.1.
- H2O [cytosol] + ATP [cytosol] + L-Arginine [extracellular] → ADP [cytosol] + Phosphate [cytosol] + L-Arginine [cytosol] + H+ [cytosol]. ATP phosphohydrolase (polar-amino-acid-importing) (EC 3.6.3.21, 3.A.1.3.-), encoded by WP_005048400.1 or WP_001001691.1 or WP_000027205.1 or WP_000464491.1 or WP_000756561.1.
- 0.5 O2 [cytosol] + 2 H+ [cytosol] + Menaquinol 8 [cytosol] → H2O [cytosol] + 2 H+ [extracellular] + Menaquinone 8 [cytosol]. cytochrome oxidase bd (menaquinol-8: 2 protons) (periplasm), encoded by WP_000263563.1 or WP_005049381.1 or WP_000179819.1 or WP_000460794.1 or WP_000568274.1 or WP_000263349.1 or WP_000019869.1.
- H2O [cytosol] + ATP [cytosol] + D-Ribose [extracellular] → ADP [cytosol] + Phosphate [cytosol] + H+ [cytosol] + D-Ribose [cytosol]. monosaccharide-transporting ATPase (EC 3.6.3.17), encoded by WP_000715936.1 or WP_000632679.1.
- H+ [extracellular] + HYXN [extracellular] ⇌ H+ [cytosol] + HYXN [cytosol]. Hypoxanthine ion-coupled transport, encoded by WP_000106875.1.
- H2O [cytosol] + ATP [cytosol] + Sulfoacetate [extracellular] → ADP [cytosol] + Phosphate [cytosol] + H+ [cytosol] + Sulfoacetate [cytosol]. sulfoacetate transport via ABC system, encoded by WP_001244319.1 or WP_001090476.1.
- H+ [extracellular] + L-Fucose [extracellular] ⇌ H+ [cytosol] + L-Fucose [cytosol]. L-fucose transport via proton symport, encoded by WP_000528610.1.
- H+ [extracellular] + Glycolate [extracellular] ⇌ H+ [cytosol] + Glycolate [cytosol]. glycolate transport via proton symport, reversible, encoded by WP_000259315.1.
- H2O [cytosol] + ATP [cytosol] + H2S2O3 [extracellular] → ADP [cytosol] + Phosphate [cytosol] + H+ [cytosol] + H2S2O3 [cytosol]. thiosulfate transport via ABC system (EC 3.6.3.25, 7.3.2.d), encoded by WP_000290222.1 or WP_000021053.1.
- H2O [cytosol] + ATP [cytosol] + Maltohexaose [extracellular] → ADP [cytosol] + Phosphate [cytosol] + H+ [cytosol] + Maltohexaose [cytosol]. maltohexaose transport via ABC system (periplasm), encoded by WP_005050616.1 or WP_000973658.1.
- H+ [extracellular] + L-Tyrosine [extracellular] ⇌ H+ [cytosol] + L-Tyrosine [cytosol]. TYRt6 (EC 2.A.3.1.-), encoded by WP_000969912.1 or WP_000797560.1.
- H+ [extracellular] + K+ [cytosol] ⇌ H+ [cytosol] + K+ [extracellular]. potassium transport out via proton antiport (EC 2.A.37.-.-), encoded by WP_000377186.1.
- H2O [cytosol] + ATP [cytosol] + Mn2+ [extracellular] → ADP [cytosol] + Phosphate [cytosol] + Mn2+ [cytosol] + H+ [cytosol]. ABC-type manganese permease complex (EC 3.6.3.35, 3.A.1.15.-, 7.2.2.c), encoded by WP_000983717.1 and WP_000968134.1 and WP_000555620.1 and WP_001101728.1.
- H2O [cytosol] + ATP [cytosol] + Vitamin B12 [extracellular] → ADP [cytosol] + Phosphate [cytosol] + H+ [cytosol] + Vitamin B12 [cytosol]. Vitamin ABC transport, encoded by WP_005053399.1 or WP_000029466.1 or WP_000956532.1.
- H2O [cytosol] + ATP [cytosol] + methanesulfonate [extracellular] → ADP [cytosol] + Phosphate [cytosol] + H+ [cytosol] + methanesulfonate [cytosol]. methanesulfonate transport via ABC system, encoded by WP_001244319.1 or WP_001090476.1.
- H+ [extracellular] + Uracil [extracellular] ⇌ H+ [cytosol] + Uracil [cytosol]. Uracil permease (EC 2.A.40.-.-), encoded by WP_005130140.1 or WP_005047413.1 or WP_005130140.1.
- H2O [cytosol] + ATP [cytosol] + L-Glutamine [extracellular] → ADP [cytosol] + Phosphate [cytosol] + L-Glutamine [cytosol] + H+ [cytosol]. ATP phosphohydrolase (polar-amino-acid-importing) (EC 3.6.3.21, 7.4.2.1), encoded by WP_000569086.1 or WP_001159065.1 or WP_000843867.1.
- H+ [extracellular] + ocdca [extracellular] ⇌ H+ [cytosol] + ocdca [cytosol]. Octadecanoate transport via proton symport, encoded by WP_005047046.1.
- H+ [extracellular] + Thymine [extracellular] ⇌ H+ [cytosol] + Thymine [cytosol]. thymine transport in/out via proton symport, encoded by WP_005047413.1.
- H2O [cytosol] + ATP [cytosol] + Thiamin [extracellular] → ADP [cytosol] + Phosphate [cytosol] + H+ [cytosol] + Thiamin [cytosol]. thiamine transport via ABC system (EC 7.6.2.p), encoded by WP_000235706.1 and WP_000916288.1 and WP_005053588.1.
- L-Phenylalanine [extracellular] + H+ [extracellular] ⇌ L-Phenylalanine [cytosol] + H+ [cytosol]. PHEt6 (EC 2.A.3.1.-), encoded by WP_000969912.1 and WP_000786330.1.
- H+ [extracellular] + L-Malate [extracellular] ⇌ H+ [cytosol] + L-Malate [cytosol]. Maltose permease MAL31 (EC 2.A.56.-.-), encoded by WP_000961959.1 or WP_000899522.1.
- 2 Phosphate [cytosol] + L-Fucose 1-phosphate [extracellular] ⇌ 2 Phosphate [extracellular] + L-Fucose 1-phosphate [cytosol]. Fucose 1-phosphate transport via phosphate antiport, encoded by WP_000879194.1.
- H+ [extracellular] + Shikimate [extracellular] ⇌ H+ [cytosol] + Shikimate [cytosol]. shikimate transport in via proton symport (periplasm), encoded by WP_000466572.1.
- H+ [extracellular] + Adenine [extracellular] ⇌ H+ [cytosol] + Adenine [cytosol]. adenine transport in via proton symport, encoded by WP_001049791.1 or WP_001362489.1 or WP_005090234.1.
- H2O [cytosol] + ATP [cytosol] + L-Cystine [extracellular] ⇌ ADP [cytosol] + Phosphate [cytosol] + H+ [cytosol] + L-Cystine [cytosol]. L-cystine transport via ABC system (EC 3.A.1.3.-), encoded by WP_001158220.1 or WP_001272995.1.
- H2O [cytosol] + ATP [cytosol] + GSH [extracellular] → ADP [cytosol] + Phosphate [cytosol] + GSH [cytosol] + H+ [cytosol]. Reduced glutathione via ABC system (periplasm) (EC 7.4.2.i), encoded by WP_001120569.1 or WP_000090147.1 or WP_001236054.1 or WP_000967687.1.
- H2O [cytosol] + ATP [cytosol] + Calomide [extracellular] → ADP [cytosol] + Phosphate [cytosol] + H+ [cytosol] + Calomide [cytosol]. Adenosylcobalamin transport via ABC system (periplasm) (EC 3.6.3.33), encoded by WP_000956532.1 or WP_005053399.1 or WP_000029466.1.
- H2O [cytosol] + ATP [cytosol] + Ala-Ala [extracellular] → ADP [cytosol] + Phosphate [cytosol] + H+ [cytosol] + Ala-Ala [cytosol]. D-alanyl-D-alanine (DalaDala) transport via ABC system (periplasm) (EC 3.6.3.23), encoded by WP_000084666.1 or WP_001222888.1 or WP_000107041.1 or WP_000938867.1 or WP_001196486.1.
- H+ [extracellular] + 4-Hydroxybenzoate [cytosol] ⇌ H+ [cytosol] + 4-Hydroxybenzoate [extracellular]. Transport of 4-hydroxybenzoate, encoded by WP_000510962.1 or WP_000854019.1.
- H+ [extracellular] + Enterobactin [cytosol] ⇌ H+ [cytosol] + Enterobactin [extracellular]. enterochelin transport (secretion), encoded by WP_001041804.1.
- H2O [cytosol] + ATP [cytosol] + fe3 [extracellular] → ADP [cytosol] + Phosphate [cytosol] + H+ [cytosol] + fe3 [cytosol]. ATP phosphohydrolase (ferric-ion-transporting) (EC 3.6.3.30, 7.2.2.e), no gene assigned.
- O2 [extracellular] ⇌ O2 [cytosol]. O2 transport via diffusion, no gene assigned.
- Methanol [extracellular] ⇌ Methanol [cytosol]. Methanol diffusion, no gene assigned.
- CO2 [extracellular] ⇌ CO2 [cytosol]. CO2 transporter via diffusion, no gene assigned.
- 4-Hydroxy-benzylalcohol [cytosol] → 4-Hydroxy-benzylalcohol [extracellular]. transport of 4-hydroxybenzyl alcohol [extraorganism-cytosol](passive), no gene assigned.
- H2O [cytosol] + ATP [cytosol] + Cu2+ [extracellular] → ADP [cytosol] + Phosphate [cytosol] + Cu2+ [cytosol] + H+ [cytosol]. Copper transport via ABC system, encoded by WP_000106529.1 or WP_000083887.1.
- H2O [cytosol] + ATP [cytosol] + Cu2+ [cytosol] → ADP [cytosol] + Phosphate [cytosol] + Cu2+ [extracellular] + H+ [cytosol]. Copper-transporting ATPase (EC 3.6.3.-, 3.6.3.4, 3.A.3.-.-), encoded by WP_000106529.1 or WP_000083887.1.
- H2O [cytosol] + ATP [cytosol] + L-Leucine [extracellular] → ADP [cytosol] + Phosphate [cytosol] + H+ [cytosol] + L-Leucine [cytosol]. nonpolar-amino-acid-transporting ATPase (EC 3.6.3.22), encoded by WP_000827697.1 or WP_001295108.1 or WP_000416895.1 or WP_000803792.1 or WP_000082101.1 or WP_001021996.1.
- H+ [extracellular] + L-Leucine [cytosol] ⇌ H+ [cytosol] + L-Leucine [extracellular]. L-leucine transport in via proton antiport (vacuolar), encoded by WP_000015826.1.
- H2O [cytosol] + ATP [cytosol] + L-Methionine [extracellular] → ADP [cytosol] + Phosphate [cytosol] + L-Methionine [cytosol] + H+ [cytosol]. nonpolar-amino-acid-transporting ATPase (EC 3.6.3.22), encoded by (WP_001294596.1 and WP_000874224.1) or WP_000593997.1.
- L-Methionine [cytosol] + H+ [extracellular] ⇌ L-Methionine [extracellular] + H+ [cytosol]. L-methionine transport out via proton antiport, encoded by WP_000015826.1.
- H2O [cytosol] + ATP [cytosol] + Spermidine [extracellular] → ADP [cytosol] + Phosphate [cytosol] + H+ [cytosol] + Spermidine [cytosol]. spermidine transport via ABC system (EC 3.6.3.31), encoded by WP_000799401.1 or WP_000580316.1 or WP_000759317.1 or (WP_001093858.1 and WP_001061675.1 and WP_000996021.1) or WP_000531594.1.
- H+ [extracellular] + Spermidine [cytosol] ⇌ H+ [cytosol] + Spermidine [extracellular]. spermidine transport in via proton antiport, encoded by WP_000276149.1 or WP_000046666.1.
- L-Proline [cytosol] ⇌ L-Proline [extracellular]. L-proline transport via diffusion (extracellular to periplasm), encoded by WP_000919720.1.
- H2O [cytosol] + ATP [cytosol] + L-Proline [extracellular] → ADP [cytosol] + Phosphate [cytosol] + H+ [cytosol] + L-Proline [cytosol]. nonpolar-amino-acid-transporting ATPase (EC 3.6.3.22), encoded by WP_000985596.1 or WP_000774986.1 or WP_001216527.1.
- H+ [extracellular] + L-Proline [extracellular] ⇌ H+ [cytosol] + L-Proline [cytosol]. L-proline transport in via proton symport, encoded by WP_000444173.1 or WP_000919720.1.
- Cl- [cytosol] ⇌ Cl- [extracellular]. chloride (Cl-1) transport via diffusion (extracellular to periplasm), encoded by WP_000903159.1 or WP_000903159.1.
- H+ [cytosol] + 2 Cl- [extracellular] ⇌ H+ [extracellular] + 2 Cl- [cytosol]. Chloride/proton antiport, encoded by WP_000845417.1.
- Mg [cytosol] ⇌ Mg [extracellular]. magnesium transport in/out via permease (no H+) (EC 1.A.35.-.-), encoded by WP_000947159.1.
- H2O [cytosol] + ATP [cytosol] + Mg [extracellular] → ADP [cytosol] + Phosphate [cytosol] + H+ [cytosol] + Mg [cytosol]. Mg2+-importing ATPase (EC 3.6.3.2, 7.2.2.m), no gene assigned.
- H2O [cytosol] + ATP [cytosol] + L-Isoleucine [extracellular] → ADP [cytosol] + Phosphate [cytosol] + H+ [cytosol] + L-Isoleucine [cytosol]. nonpolar-amino-acid-transporting ATPase (EC 3.6.3.22), encoded by WP_001021996.1 or WP_001295108.1 or WP_000416895.1 or WP_000803792.1 or WP_000082101.1.
- H+ [extracellular] + L-Isoleucine [cytosol] ⇌ H+ [cytosol] + L-Isoleucine [extracellular]. L-isoleucine transport in via proton antiport (vacuolar), encoded by WP_000015826.1.
- H2O [cytosol] + ATP [cytosol] + L-Valine [extracellular] → ADP [cytosol] + Phosphate [cytosol] + H+ [cytosol] + L-Valine [cytosol]. nonpolar-amino-acid-transporting ATPase (EC 3.6.3.22), encoded by WP_001021996.1 or WP_001295108.1 or WP_000416895.1 or WP_000803792.1 or WP_000082101.1.
- H+ [extracellular] + L-Valine [cytosol] ⇌ H+ [cytosol] + L-Valine [extracellular]. L-valine:proton antiport, encoded by WP_000015826.1.
- cytochrome-aa-red [cytosol] + 0.5 O2 [cytosol] + 4 H+ [cytosol] → cytochrome-aa-ox [cytosol] + H2O [cytosol] + 2 H+ [extracellular]. cytochrome-aa oxidase (2 protons translocated), no gene assigned.
- Menaquinol 8 [cytosol] + cytochrome-aa-ox [cytosol] → 2 H+ [extracellular] + Menaquinone 8 [cytosol] + cytochrome-aa-red [cytosol]. cytochrome-aa reductase (menaquinol: 2 protons), no gene assigned.